One subsystem of Model Exported from COBRA Toolbox (emilpaulitz/PCM), a genome-scale metabolic model of an organism or community that the file does not name: 5926 reactions and 125 genes (part 58 of 223).

reaction | equation | compartment | EC | gene rule | PMID
photosystem II | 2 H2O, water [chloroplast] + 4 H+, proton [chloroplast] + 4 Photon [chloroplast] + 2 Plastoquinone-9 [chloroplast] + 0.00847227 prot_G00024 [chloroplast] + 0.00585607 prot_G00137 [chloroplast] + 0.00852701 prot_G00232 [chloroplast] + 0.0043989 prot_G00284 [chloroplast] + 0.00411388 prot_G00503 [chloroplast] + 0.00354605 prot_G00579 [chloroplast] + 0.00334461 prot_G00816 [chloroplast] + 0.00747528 prot_G01199 [chloroplast] + 0.0106338 prot_G01365 [chloroplast] + 0.0118793 prot_G01575 [chloroplast] + 0.0033811 prot_G01664 [chloroplast] + 0.0170967 prot_G01673 [chloroplast] + 0.0266649 prot_G01698 [chloroplast] + 0.0144323 prot_P56761 [chloroplast] + 0.00342562 prot_P56779 [chloroplast] + 0.00150243 prot_P56781 [chloroplast] + 0.0025454 prot_P56782 [chloroplast] + 0.00239724 prot_P56790 [chloroplast] + 0.00163125 prot_P60129 [chloroplast] + 0.00139477 prot_P61839 [chloroplast] + 0.00161446 prot_P62095 [chloroplast] + 0.00152104 prot_P62100 [chloroplast] + 0.00138054 prot_P62109 [chloroplast] + 0.00172321 prot_P62113 [chloroplast] => O2, oxygen [chloroplast] + 4 H+, proton [thylakoidLumen] + 2 Plastoquinol-9 [chloroplast] | several | 1.10.3.9 | ATTanz_1_CG10110 and ATTanz_1_CG10540 and ATTanz_1_CG11250 and ATTanz_1_CG11260 and ATTanz_1_1G15490 and ATTanz_1_1G42390 and ATTanz_1_1G59910 and ATTanz_1_1G70640 and ATTanz_1_2G14190 and ATTanz_1_2G29960 and ATTanz_1_3G30260 and ATTanz_1_4G14150 and ATTanz_1_5G66040 and AtCg00070 and AtCg00080 and AtCg00220 and AtCg00270 and AtCg00300 and AtCg00550 and AtCg00560 and AtCg00570 and AtCg00580 and AtCg00690 and AtCg00700 | -
photosystem II | 2 H2O, water [chloroplast] + 4 H+, proton [chloroplast] + 4 Photon [chloroplast] + 2 Plastoquinone-9 [chloroplast] + 0.00847227 prot_G00024 [chloroplast] + 0.00585607 prot_G00137 [chloroplast] + 0.00852701 prot_G00232 [chloroplast] + 0.0043989 prot_G00284 [chloroplast] + 0.00411388 prot_G00503 [chloroplast] + 0.00354605 prot_G00579 [chloroplast] + 0.00334461 prot_G00816 [chloroplast] + 0.00747528 prot_G01199 [chloroplast] + 0.0106338 prot_G01365 [chloroplast] + 0.0118793 prot_G01575 [chloroplast] + 0.0266649 prot_G01698 [chloroplast] + 0.0033811 prot_G01740 [chloroplast] + 0.0167511 prot_G01767 [chloroplast] + 0.0144323 prot_P56761 [chloroplast] + 0.00342562 prot_P56779 [chloroplast] + 0.00150243 prot_P56781 [chloroplast] + 0.0025454 prot_P56782 [chloroplast] + 0.00239724 prot_P56790 [chloroplast] + 0.00163125 prot_P60129 [chloroplast] + 0.00139477 prot_P61839 [chloroplast] + 0.00161446 prot_P62095 [chloroplast] + 0.00152104 prot_P62100 [chloroplast] + 0.00138054 prot_P62109 [chloroplast] + 0.00172321 prot_P62113 [chloroplast] => O2, oxygen [chloroplast] + 4 H+, proton [thylakoidLumen] + 2 Plastoquinol-9 [chloroplast] | several | 1.10.3.9 | ATTanz_1_CG10110 and ATTanz_1_CG10540 and ATTanz_1_CG11160 and ATTanz_1_CG11350 and ATTanz_1_1G15490 and ATTanz_1_1G42390 and ATTanz_1_1G59910 and ATTanz_1_1G70640 and ATTanz_1_2G14190 and ATTanz_1_2G29960 and ATTanz_1_3G30260 and ATTanz_1_4G14150 and ATTanz_1_5G66040 and AtCg00070 and AtCg00080 and AtCg00220 and AtCg00270 and AtCg00300 and AtCg00550 and AtCg00560 and AtCg00570 and AtCg00580 and AtCg00690 and AtCg00700 | -
photosystem II | 2 H2O, water [chloroplast] + 4 H+, proton [chloroplast] + 4 Photon [chloroplast] + 2 Plastoquinone-9 [chloroplast] + 0.00847227 prot_G00024 [chloroplast] + 0.00585607 prot_G00137 [chloroplast] + 0.00852701 prot_G00232 [chloroplast] + 0.0043989 prot_G00284 [chloroplast] + 0.00411388 prot_G00503 [chloroplast] + 0.00354605 prot_G00579 [chloroplast] + 0.00334461 prot_G00816 [chloroplast] + 0.00747528 prot_G01199 [chloroplast] + 0.0106338 prot_G01365 [chloroplast] + 0.0118793 prot_G01575 [chloroplast] + 0.0266649 prot_G01698 [chloroplast] + 0.0170967 prot_G01717 [chloroplast] + 0.0033811 prot_G01765 [chloroplast] + 0.0144323 prot_P56761 [chloroplast] + 0.00342562 prot_P56779 [chloroplast] + 0.00150243 prot_P56781 [chloroplast] + 0.0025454 prot_P56782 [chloroplast] + 0.00239724 prot_P56790 [chloroplast] + 0.00163125 prot_P60129 [chloroplast] + 0.00139477 prot_P61839 [chloroplast] + 0.00161446 prot_P62095 [chloroplast] + 0.00152104 prot_P62100 [chloroplast] + 0.00138054 prot_P62109 [chloroplast] + 0.00172321 prot_P62113 [chloroplast] => O2, oxygen [chloroplast] + 4 H+, proton [thylakoidLumen] + 2 Plastoquinol-9 [chloroplast] | several | 1.10.3.9 | ATTanz_1_CG10110 and ATTanz_1_CG10540 and ATTanz_1_CG11150 and ATTanz_1_CG11360 and ATTanz_1_1G15490 and ATTanz_1_1G42390 and ATTanz_1_1G59910 and ATTanz_1_1G70640 and ATTanz_1_2G14190 and ATTanz_1_2G29960 and ATTanz_1_3G30260 and ATTanz_1_4G14150 and ATTanz_1_5G66040 and AtCg00070 and AtCg00080 and AtCg00220 and AtCg00270 and AtCg00300 and AtCg00550 and AtCg00560 and AtCg00570 and AtCg00580 and AtCg00690 and AtCg00700 | -
photosystem II | 2 H2O, water [chloroplast] + 4 H+, proton [chloroplast] + 4 Photon [chloroplast] + 2 Plastoquinone-9 [chloroplast] + 0.00847227 prot_G00024 [chloroplast] + 0.00585607 prot_G00137 [chloroplast] + 0.00852701 prot_G00232 [chloroplast] + 0.0043989 prot_G00284 [chloroplast] + 0.00411388 prot_G00503 [chloroplast] + 0.00354605 prot_G00579 [chloroplast] + 0.00334461 prot_G00816 [chloroplast] + 0.00721216 prot_G01079 [chloroplast] + 0.0106338 prot_G01365 [chloroplast] + 0.0266649 prot_G01619 [chloroplast] + 0.0170967 prot_G01673 [chloroplast] + 0.0033811 prot_G01684 [chloroplast] + 0.0118793 prot_G01761 [chloroplast] + 0.0144323 prot_P56761 [chloroplast] + 0.00342562 prot_P56779 [chloroplast] + 0.00150243 prot_P56781 [chloroplast] + 0.0025454 prot_P56782 [chloroplast] + 0.00239724 prot_P56790 [chloroplast] + 0.00163125 prot_P60129 [chloroplast] + 0.00139477 prot_P61839 [chloroplast] + 0.00161446 prot_P62095 [chloroplast] + 0.00152104 prot_P62100 [chloroplast] + 0.00138054 prot_P62109 [chloroplast] + 0.00172321 prot_P62113 [chloroplast] => O2, oxygen [chloroplast] + 4 H+, proton [thylakoidLumen] + 2 Plastoquinol-9 [chloroplast] | several | 1.10.3.9 | ATTanz_1_CG10500 and ATTanz_1_CG11250 and ATTanz_1_CG11570 and ATTanz_1_CG12230 and ATTanz_1_1G15490 and ATTanz_1_1G42390 and ATTanz_1_1G59910 and ATTanz_1_1G70640 and ATTanz_1_2G14190 and ATTanz_1_2G29960 and ATTanz_1_3G30260 and ATTanz_1_4G28350 and ATTanz_1_5G66040 and AtCg00070 and AtCg00080 and AtCg00220 and AtCg00270 and AtCg00300 and AtCg00550 and AtCg00560 and AtCg00570 and AtCg00580 and AtCg00690 and AtCg00700 | -
photosystem II | 2 H2O, water [chloroplast] + 4 H+, proton [chloroplast] + 4 Photon [chloroplast] + 2 Plastoquinone-9 [chloroplast] + 0.00847227 prot_G00024 [chloroplast] + 0.00585607 prot_G00137 [chloroplast] + 0.00852701 prot_G00232 [chloroplast] + 0.0043989 prot_G00284 [chloroplast] + 0.00411388 prot_G00503 [chloroplast] + 0.00354605 prot_G00579 [chloroplast] + 0.00334461 prot_G00816 [chloroplast] + 0.00721216 prot_G01079 [chloroplast] + 0.0106338 prot_G01365 [chloroplast] + 0.0162694 prot_G01576 [chloroplast] + 0.0033811 prot_G01664 [chloroplast] + 0.0118793 prot_G01761 [chloroplast] + 0.014829 prot_G01779 [chloroplast] + 0.0144323 prot_P56761 [chloroplast] + 0.00342562 prot_P56779 [chloroplast] + 0.00150243 prot_P56781 [chloroplast] + 0.0025454 prot_P56782 [chloroplast] + 0.00239724 prot_P56790 [chloroplast] + 0.00163125 prot_P60129 [chloroplast] + 0.00139477 prot_P61839 [chloroplast] + 0.00161446 prot_P62095 [chloroplast] + 0.00152104 prot_P62100 [chloroplast] + 0.00138054 prot_P62109 [chloroplast] + 0.00172321 prot_P62113 [chloroplast] => O2, oxygen [chloroplast] + 4 H+, proton [thylakoidLumen] + 2 Plastoquinol-9 [chloroplast] | several | 1.10.3.9 | ATTanz_1_CG10430 and ATTanz_1_CG10730 and ATTanz_1_CG11260 and ATTanz_1_CG12230 and ATTanz_1_1G15490 and ATTanz_1_1G42390 and ATTanz_1_1G59910 and ATTanz_1_1G70640 and ATTanz_1_2G14190 and ATTanz_1_2G29960 and ATTanz_1_3G30260 and ATTanz_1_4G28350 and ATTanz_1_5G66040 and AtCg00070 and AtCg00080 and AtCg00220 and AtCg00270 and AtCg00300 and AtCg00550 and AtCg00560 and AtCg00570 and AtCg00580 and AtCg00690 and AtCg00700 | -
photosystem II | 2 H2O, water [chloroplast] + 4 H+, proton [chloroplast] + 4 Photon [chloroplast] + 2 Plastoquinone-9 [chloroplast] + 0.00847227 prot_G00024 [chloroplast] + 0.00585607 prot_G00137 [chloroplast] + 0.00852701 prot_G00232 [chloroplast] + 0.0043989 prot_G00284 [chloroplast] + 0.00411388 prot_G00503 [chloroplast] + 0.00354605 prot_G00579 [chloroplast] + 0.00334461 prot_G00816 [chloroplast] + 0.00747528 prot_G01199 [chloroplast] + 0.0106338 prot_G01365 [chloroplast] + 0.0106965 prot_G01588 [chloroplast] + 0.0266649 prot_G01619 [chloroplast] + 0.0033811 prot_G01636 [chloroplast] + 0.0170967 prot_G01673 [chloroplast] + 0.0144323 prot_P56761 [chloroplast] + 0.00342562 prot_P56779 [chloroplast] + 0.00150243 prot_P56781 [chloroplast] + 0.0025454 prot_P56782 [chloroplast] + 0.00239724 prot_P56790 [chloroplast] + 0.00163125 prot_P60129 [chloroplast] + 0.00139477 prot_P61839 [chloroplast] + 0.00161446 prot_P62095 [chloroplast] + 0.00152104 prot_P62100 [chloroplast] + 0.00138054 prot_P62109 [chloroplast] + 0.00172321 prot_P62113 [chloroplast] => O2, oxygen [chloroplast] + 4 H+, proton [thylakoidLumen] + 2 Plastoquinol-9 [chloroplast] | several | 1.10.3.9 | ATTanz_1_CG10360 and ATTanz_1_CG10500 and ATTanz_1_CG11040 and ATTanz_1_CG11250 and ATTanz_1_1G15490 and ATTanz_1_1G42390 and ATTanz_1_1G59910 and ATTanz_1_1G70640 and ATTanz_1_2G14190 and ATTanz_1_2G29960 and ATTanz_1_3G30260 and ATTanz_1_4G14150 and ATTanz_1_5G66040 and AtCg00070 and AtCg00080 and AtCg00220 and AtCg00270 and AtCg00300 and AtCg00550 and AtCg00560 and AtCg00570 and AtCg00580 and AtCg00690 and AtCg00700 | -
photosystem II | 2 H2O, water [chloroplast] + 4 H+, proton [chloroplast] + 4 Photon [chloroplast] + 2 Plastoquinone-9 [chloroplast] + 0.00847227 prot_G00024 [chloroplast] + 0.00585607 prot_G00137 [chloroplast] + 0.00852701 prot_G00232 [chloroplast] + 0.0043989 prot_G00284 [chloroplast] + 0.00411388 prot_G00503 [chloroplast] + 0.00354605 prot_G00579 [chloroplast] + 0.00334461 prot_G00816 [chloroplast] + 0.00747528 prot_G01199 [chloroplast] + 0.0106338 prot_G01365 [chloroplast] + 0.0106965 prot_G01588 [chloroplast] + 0.0170967 prot_G01601 [chloroplast] + 0.0266649 prot_G01619 [chloroplast] + 0.0033811 prot_G01664 [chloroplast] + 0.0144323 prot_P56761 [chloroplast] + 0.00342562 prot_P56779 [chloroplast] + 0.00150243 prot_P56781 [chloroplast] + 0.0025454 prot_P56782 [chloroplast] + 0.00239724 prot_P56790 [chloroplast] + 0.00163125 prot_P60129 [chloroplast] + 0.00139477 prot_P61839 [chloroplast] + 0.00161446 prot_P62095 [chloroplast] + 0.00152104 prot_P62100 [chloroplast] + 0.00138054 prot_P62109 [chloroplast] + 0.00172321 prot_P62113 [chloroplast] => O2, oxygen [chloroplast] + 4 H+, proton [thylakoidLumen] + 2 Plastoquinol-9 [chloroplast] | several | 1.10.3.9 | ATTanz_1_CG10360 and ATTanz_1_CG10500 and ATTanz_1_CG11030 and ATTanz_1_CG11260 and ATTanz_1_1G15490 and ATTanz_1_1G42390 and ATTanz_1_1G59910 and ATTanz_1_1G70640 and ATTanz_1_2G14190 and ATTanz_1_2G29960 and ATTanz_1_3G30260 and ATTanz_1_4G14150 and ATTanz_1_5G66040 and AtCg00070 and AtCg00080 and AtCg00220 and AtCg00270 and AtCg00300 and AtCg00550 and AtCg00560 and AtCg00570 and AtCg00580 and AtCg00690 and AtCg00700 | -
photosystem II | 2 H2O, water [chloroplast] + 4 H+, proton [chloroplast] + 4 Photon [chloroplast] + 2 Plastoquinone-9 [chloroplast] + 0.00847227 prot_G00024 [chloroplast] + 0.00585607 prot_G00137 [chloroplast] + 0.00852701 prot_G00232 [chloroplast] + 0.0043989 prot_G00284 [chloroplast] + 0.00411388 prot_G00503 [chloroplast] + 0.00354605 prot_G00579 [chloroplast] + 0.00334461 prot_G00816 [chloroplast] + 0.00747528 prot_G01199 [chloroplast] + 0.0106338 prot_G01365 [chloroplast] + 0.0033811 prot_G01568 [chloroplast] + 0.0106965 prot_G01588 [chloroplast] + 0.0266649 prot_G01619 [chloroplast] + 0.0167511 prot_G01767 [chloroplast] + 0.0144323 prot_P56761 [chloroplast] + 0.00342562 prot_P56779 [chloroplast] + 0.00150243 prot_P56781 [chloroplast] + 0.0025454 prot_P56782 [chloroplast] + 0.00239724 prot_P56790 [chloroplast] + 0.00163125 prot_P60129 [chloroplast] + 0.00139477 prot_P61839 [chloroplast] + 0.00161446 prot_P62095 [chloroplast] + 0.00152104 prot_P62100 [chloroplast] + 0.00138054 prot_P62109 [chloroplast] + 0.00172321 prot_P62113 [chloroplast] => O2, oxygen [chloroplast] + 4 H+, proton [thylakoidLumen] + 2 Plastoquinol-9 [chloroplast] | several | 1.10.3.9 | ATTanz_1_CG10360 and ATTanz_1_CG10500 and ATTanz_1_CG10940 and ATTanz_1_CG11350 and ATTanz_1_1G15490 and ATTanz_1_1G42390 and ATTanz_1_1G59910 and ATTanz_1_1G70640 and ATTanz_1_2G14190 and ATTanz_1_2G29960 and ATTanz_1_3G30260 and ATTanz_1_4G14150 and ATTanz_1_5G66040 and AtCg00070 and AtCg00080 and AtCg00220 and AtCg00270 and AtCg00300 and AtCg00550 and AtCg00560 and AtCg00570 and AtCg00580 and AtCg00690 and AtCg00700 | -
photosystem II | 2 H2O, water [chloroplast] + 4 H+, proton [chloroplast] + 4 Photon [chloroplast] + 2 Plastoquinone-9 [chloroplast] + 0.00847227 prot_G00024 [chloroplast] + 0.00585607 prot_G00137 [chloroplast] + 0.00852701 prot_G00232 [chloroplast] + 0.0043989 prot_G00284 [chloroplast] + 0.00411388 prot_G00503 [chloroplast] + 0.00354605 prot_G00579 [chloroplast] + 0.00334461 prot_G00816 [chloroplast] + 0.00747528 prot_G01199 [chloroplast] + 0.0106338 prot_G01365 [chloroplast] + 0.0106965 prot_G01588 [chloroplast] + 0.0266649 prot_G01619 [chloroplast] + 0.0170967 prot_G01639 [chloroplast] + 0.0033811 prot_G01765 [chloroplast] + 0.0144323 prot_P56761 [chloroplast] + 0.00342562 prot_P56779 [chloroplast] + 0.00150243 prot_P56781 [chloroplast] + 0.0025454 prot_P56782 [chloroplast] + 0.00239724 prot_P56790 [chloroplast] + 0.00163125 prot_P60129 [chloroplast] + 0.00139477 prot_P61839 [chloroplast] + 0.00161446 prot_P62095 [chloroplast] + 0.00152104 prot_P62100 [chloroplast] + 0.00138054 prot_P62109 [chloroplast] + 0.00172321 prot_P62113 [chloroplast] => O2, oxygen [chloroplast] + 4 H+, proton [thylakoidLumen] + 2 Plastoquinol-9 [chloroplast] | several | 1.10.3.9 | ATTanz_1_CG10360 and ATTanz_1_CG10500 and ATTanz_1_CG10930 and ATTanz_1_CG11360 and ATTanz_1_1G15490 and ATTanz_1_1G42390 and ATTanz_1_1G59910 and ATTanz_1_1G70640 and ATTanz_1_2G14190 and ATTanz_1_2G29960 and ATTanz_1_3G30260 and ATTanz_1_4G14150 and ATTanz_1_5G66040 and AtCg00070 and AtCg00080 and AtCg00220 and AtCg00270 and AtCg00300 and AtCg00550 and AtCg00560 and AtCg00570 and AtCg00580 and AtCg00690 and AtCg00700 | -
photosystem II | 2 H2O, water [chloroplast] + 4 H+, proton [chloroplast] + 4 Photon [chloroplast] + 2 Plastoquinone-9 [chloroplast] + 0.00847227 prot_G00024 [chloroplast] + 0.00585607 prot_G00137 [chloroplast] + 0.00852701 prot_G00232 [chloroplast] + 0.0043989 prot_G00284 [chloroplast] + 0.00411388 prot_G00503 [chloroplast] + 0.00354605 prot_G00579 [chloroplast] + 0.00334461 prot_G00816 [chloroplast] + 0.00747528 prot_G01199 [chloroplast] + 0.0106338 prot_G01365 [chloroplast] + 0.0118793 prot_G01589 [chloroplast] + 0.0266649 prot_G01698 [chloroplast] + 0.0170967 prot_G01717 [chloroplast] + 0.0033811 prot_G01740 [chloroplast] + 0.0144323 prot_P56761 [chloroplast] + 0.00342562 prot_P56779 [chloroplast] + 0.00150243 prot_P56781 [chloroplast] + 0.0025454 prot_P56782 [chloroplast] + 0.00239724 prot_P56790 [chloroplast] + 0.00163125 prot_P60129 [chloroplast] + 0.00139477 prot_P61839 [chloroplast] + 0.00161446 prot_P62095 [chloroplast] + 0.00152104 prot_P62100 [chloroplast] + 0.00138054 prot_P62109 [chloroplast] + 0.00172321 prot_P62113 [chloroplast] => O2, oxygen [chloroplast] + 4 H+, proton [thylakoidLumen] + 2 Plastoquinol-9 [chloroplast] | several | 1.10.3.9 | ATTanz_1_CG10300 and ATTanz_1_CG10540 and ATTanz_1_CG11150 and ATTanz_1_CG11160 and ATTanz_1_1G15490 and ATTanz_1_1G42390 and ATTanz_1_1G59910 and ATTanz_1_1G70640 and ATTanz_1_2G14190 and ATTanz_1_2G29960 and ATTanz_1_3G30260 and ATTanz_1_4G14150 and ATTanz_1_5G66040 and AtCg00070 and AtCg00080 and AtCg00220 and AtCg00270 and AtCg00300 and AtCg00550 and AtCg00560 and AtCg00570 and AtCg00580 and AtCg00690 and AtCg00700 | -
photosystem II | 2 H2O, water [chloroplast] + 4 H+, proton [chloroplast] + 4 Photon [chloroplast] + 2 Plastoquinone-9 [chloroplast] + 0.00847227 prot_G00024 [chloroplast] + 0.00585607 prot_G00137 [chloroplast] + 0.00852701 prot_G00232 [chloroplast] + 0.0043989 prot_G00284 [chloroplast] + 0.00411388 prot_G00503 [chloroplast] + 0.00354605 prot_G00579 [chloroplast] + 0.00334461 prot_G00816 [chloroplast] + 0.00747528 prot_G01199 [chloroplast] + 0.0106338 prot_G01365 [chloroplast] + 0.0118793 prot_G01575 [chloroplast] + 0.0170967 prot_G01639 [chloroplast] + 0.0033811 prot_G01684 [chloroplast] + 0.0266649 prot_G01698 [chloroplast] + 0.0144323 prot_P56761 [chloroplast] + 0.00342562 prot_P56779 [chloroplast] + 0.00150243 prot_P56781 [chloroplast] + 0.0025454 prot_P56782 [chloroplast] + 0.00239724 prot_P56790 [chloroplast] + 0.00163125 prot_P60129 [chloroplast] + 0.00139477 prot_P61839 [chloroplast] + 0.00161446 prot_P62095 [chloroplast] + 0.00152104 prot_P62100 [chloroplast] + 0.00138054 prot_P62109 [chloroplast] + 0.00172321 prot_P62113 [chloroplast] => O2, oxygen [chloroplast] + 4 H+, proton [thylakoidLumen] + 2 Plastoquinol-9 [chloroplast] | several | 1.10.3.9 | ATTanz_1_CG10110 and ATTanz_1_CG10540 and ATTanz_1_CG10930 and ATTanz_1_CG11570 and ATTanz_1_1G15490 and ATTanz_1_1G42390 and ATTanz_1_1G59910 and ATTanz_1_1G70640 and ATTanz_1_2G14190 and ATTanz_1_2G29960 and ATTanz_1_3G30260 and ATTanz_1_4G14150 and ATTanz_1_5G66040 and AtCg00070 and AtCg00080 and AtCg00220 and AtCg00270 and AtCg00300 and AtCg00550 and AtCg00560 and AtCg00570 and AtCg00580 and AtCg00690 and AtCg00700 | -
photosystem II | 2 H2O, water [chloroplast] + 4 H+, proton [chloroplast] + 4 Photon [chloroplast] + 2 Plastoquinone-9 [chloroplast] + 0.00847227 prot_G00024 [chloroplast] + 0.00585607 prot_G00137 [chloroplast] + 0.00852701 prot_G00232 [chloroplast] + 0.0043989 prot_G00284 [chloroplast] + 0.00411388 prot_G00503 [chloroplast] + 0.00354605 prot_G00579 [chloroplast] + 0.00334461 prot_G00816 [chloroplast] + 0.00747528 prot_G01199 [chloroplast] + 0.0106338 prot_G01365 [chloroplast] + 0.0118793 prot_G01575 [chloroplast] + 0.0033811 prot_G01664 [chloroplast] + 0.0167511 prot_G01767 [chloroplast] + 0.014829 prot_G01779 [chloroplast] + 0.0144323 prot_P56761 [chloroplast] + 0.00342562 prot_P56779 [chloroplast] + 0.00150243 prot_P56781 [chloroplast] + 0.0025454 prot_P56782 [chloroplast] + 0.00239724 prot_P56790 [chloroplast] + 0.00163125 prot_P60129 [chloroplast] + 0.00139477 prot_P61839 [chloroplast] + 0.00161446 prot_P62095 [chloroplast] + 0.00152104 prot_P62100 [chloroplast] + 0.00138054 prot_P62109 [chloroplast] + 0.00172321 prot_P62113 [chloroplast] => O2, oxygen [chloroplast] + 4 H+, proton [thylakoidLumen] + 2 Plastoquinol-9 [chloroplast] | several | 1.10.3.9 | ATTanz_1_CG10110 and ATTanz_1_CG10430 and ATTanz_1_CG11260 and ATTanz_1_CG11350 and ATTanz_1_1G15490 and ATTanz_1_1G42390 and ATTanz_1_1G59910 and ATTanz_1_1G70640 and ATTanz_1_2G14190 and ATTanz_1_2G29960 and ATTanz_1_3G30260 and ATTanz_1_4G14150 and ATTanz_1_5G66040 and AtCg00070 and AtCg00080 and AtCg00220 and AtCg00270 and AtCg00300 and AtCg00550 and AtCg00560 and AtCg00570 and AtCg00580 and AtCg00690 and AtCg00700 | -
photosystem II | 2 H2O, water [chloroplast] + 4 H+, proton [chloroplast] + 4 Photon [chloroplast] + 2 Plastoquinone-9 [chloroplast] + 0.00847227 prot_G00024 [chloroplast] + 0.00585607 prot_G00137 [chloroplast] + 0.00852701 prot_G00232 [chloroplast] + 0.0043989 prot_G00284 [chloroplast] + 0.00411388 prot_G00503 [chloroplast] + 0.00354605 prot_G00579 [chloroplast] + 0.00334461 prot_G00816 [chloroplast] + 0.00747528 prot_G01199 [chloroplast] + 0.0106338 prot_G01365 [chloroplast] + 0.0118793 prot_G01575 [chloroplast] + 0.0170967 prot_G01673 [chloroplast] + 0.0033811 prot_G01765 [chloroplast] + 0.014829 prot_G01779 [chloroplast] + 0.0144323 prot_P56761 [chloroplast] + 0.00342562 prot_P56779 [chloroplast] + 0.00150243 prot_P56781 [chloroplast] + 0.0025454 prot_P56782 [chloroplast] + 0.00239724 prot_P56790 [chloroplast] + 0.00163125 prot_P60129 [chloroplast] + 0.00139477 prot_P61839 [chloroplast] + 0.00161446 prot_P62095 [chloroplast] + 0.00152104 prot_P62100 [chloroplast] + 0.00138054 prot_P62109 [chloroplast] + 0.00172321 prot_P62113 [chloroplast] => O2, oxygen [chloroplast] + 4 H+, proton [thylakoidLumen] + 2 Plastoquinol-9 [chloroplast] | several | 1.10.3.9 | ATTanz_1_CG10110 and ATTanz_1_CG10430 and ATTanz_1_CG11250 and ATTanz_1_CG11360 and ATTanz_1_1G15490 and ATTanz_1_1G42390 and ATTanz_1_1G59910 and ATTanz_1_1G70640 and ATTanz_1_2G14190 and ATTanz_1_2G29960 and ATTanz_1_3G30260 and ATTanz_1_4G14150 and ATTanz_1_5G66040 and AtCg00070 and AtCg00080 and AtCg00220 and AtCg00270 and AtCg00300 and AtCg00550 and AtCg00560 and AtCg00570 and AtCg00580 and AtCg00690 and AtCg00700 | -
photosystem II | 2 H2O, water [chloroplast] + 4 H+, proton [chloroplast] + 4 Photon [chloroplast] + 2 Plastoquinone-9 [chloroplast] + 0.00847227 prot_G00024 [chloroplast] + 0.00585607 prot_G00137 [chloroplast] + 0.00852701 prot_G00232 [chloroplast] + 0.0043989 prot_G00284 [chloroplast] + 0.00411388 prot_G00503 [chloroplast] + 0.00354605 prot_G00579 [chloroplast] + 0.00334461 prot_G00816 [chloroplast] + 0.00747528 prot_G01199 [chloroplast] + 0.0106338 prot_G01365 [chloroplast] + 0.0118793 prot_G01575 [chloroplast] + 0.0170967 prot_G01731 [chloroplast] + 0.0033811 prot_G01740 [chloroplast] + 0.014829 prot_G01779 [chloroplast] + 0.0144323 prot_P56761 [chloroplast] + 0.00342562 prot_P56779 [chloroplast] + 0.00150243 prot_P56781 [chloroplast] + 0.0025454 prot_P56782 [chloroplast] + 0.00239724 prot_P56790 [chloroplast] + 0.00163125 prot_P60129 [chloroplast] + 0.00139477 prot_P61839 [chloroplast] + 0.00161446 prot_P62095 [chloroplast] + 0.00152104 prot_P62100 [chloroplast] + 0.00138054 prot_P62109 [chloroplast] + 0.00172321 prot_P62113 [chloroplast] => O2, oxygen [chloroplast] + 4 H+, proton [thylakoidLumen] + 2 Plastoquinol-9 [chloroplast] | several | 1.10.3.9 | ATTanz_1_CG10110 and ATTanz_1_CG10430 and ATTanz_1_CG11160 and ATTanz_1_CG11450 and ATTanz_1_1G15490 and ATTanz_1_1G42390 and ATTanz_1_1G59910 and ATTanz_1_1G70640 and ATTanz_1_2G14190 and ATTanz_1_2G29960 and ATTanz_1_3G30260 and ATTanz_1_4G14150 and ATTanz_1_5G66040 and AtCg00070 and AtCg00080 and AtCg00220 and AtCg00270 and AtCg00300 and AtCg00550 and AtCg00560 and AtCg00570 and AtCg00580 and AtCg00690 and AtCg00700 | -
photosystem II | 2 H2O, water [chloroplast] + 4 H+, proton [chloroplast] + 4 Photon [chloroplast] + 2 Plastoquinone-9 [chloroplast] + 0.00847227 prot_G00024 [chloroplast] + 0.00585607 prot_G00137 [chloroplast] + 0.00852701 prot_G00232 [chloroplast] + 0.0043989 prot_G00284 [chloroplast] + 0.00411388 prot_G00503 [chloroplast] + 0.00354605 prot_G00579 [chloroplast] + 0.00334461 prot_G00816 [chloroplast] + 0.00747528 prot_G01199 [chloroplast] + 0.0106338 prot_G01365 [chloroplast] + 0.0118793 prot_G01575 [chloroplast] + 0.0170967 prot_G01717 [chloroplast] + 0.0033811 prot_G01722 [chloroplast] + 0.014829 prot_G01779 [chloroplast] + 0.0144323 prot_P56761 [chloroplast] + 0.00342562 prot_P56779 [chloroplast] + 0.00150243 prot_P56781 [chloroplast] + 0.0025454 prot_P56782 [chloroplast] + 0.00239724 prot_P56790 [chloroplast] + 0.00163125 prot_P60129 [chloroplast] + 0.00139477 prot_P61839 [chloroplast] + 0.00161446 prot_P62095 [chloroplast] + 0.00152104 prot_P62100 [chloroplast] + 0.00138054 prot_P62109 [chloroplast] + 0.00172321 prot_P62113 [chloroplast] => O2, oxygen [chloroplast] + 4 H+, proton [thylakoidLumen] + 2 Plastoquinol-9 [chloroplast] | several | 1.10.3.9 | ATTanz_1_CG10110 and ATTanz_1_CG10430 and ATTanz_1_CG11150 and ATTanz_1_CG11460 and ATTanz_1_1G15490 and ATTanz_1_1G42390 and ATTanz_1_1G59910 and ATTanz_1_1G70640 and ATTanz_1_2G14190 and ATTanz_1_2G29960 and ATTanz_1_3G30260 and ATTanz_1_4G14150 and ATTanz_1_5G66040 and AtCg00070 and AtCg00080 and AtCg00220 and AtCg00270 and AtCg00300 and AtCg00550 and AtCg00560 and AtCg00570 and AtCg00580 and AtCg00690 and AtCg00700 | -
photosystem II | 2 H2O, water [chloroplast] + 4 H+, proton [chloroplast] + 4 Photon [chloroplast] + 2 Plastoquinone-9 [chloroplast] + 0.00847227 prot_G00024 [chloroplast] + 0.00585607 prot_G00137 [chloroplast] + 0.00852701 prot_G00232 [chloroplast] + 0.0043989 prot_G00284 [chloroplast] + 0.00411388 prot_G00503 [chloroplast] + 0.00354605 prot_G00579 [chloroplast] + 0.00334461 prot_G00816 [chloroplast] + 0.00721216 prot_G01079 [chloroplast] + 0.0106338 prot_G01365 [chloroplast] + 0.0033811 prot_G01568 [chloroplast] + 0.0170967 prot_G01639 [chloroplast] + 0.0266649 prot_G01698 [chloroplast] + 0.0118793 prot_G01761 [chloroplast] + 0.0144323 prot_P56761 [chloroplast] + 0.00342562 prot_P56779 [chloroplast] + 0.00150243 prot_P56781 [chloroplast] + 0.0025454 prot_P56782 [chloroplast] + 0.00239724 prot_P56790 [chloroplast] + 0.00163125 prot_P60129 [chloroplast] + 0.00139477 prot_P61839 [chloroplast] + 0.00161446 prot_P62095 [chloroplast] + 0.00152104 prot_P62100 [chloroplast] + 0.00138054 prot_P62109 [chloroplast] + 0.00172321 prot_P62113 [chloroplast] => O2, oxygen [chloroplast] + 4 H+, proton [thylakoidLumen] + 2 Plastoquinol-9 [chloroplast] | several | 1.10.3.9 | ATTanz_1_CG10540 and ATTanz_1_CG10930 and ATTanz_1_CG10940 and ATTanz_1_CG12230 and ATTanz_1_1G15490 and ATTanz_1_1G42390 and ATTanz_1_1G59910 and ATTanz_1_1G70640 and ATTanz_1_2G14190 and ATTanz_1_2G29960 and ATTanz_1_3G30260 and ATTanz_1_4G28350 and ATTanz_1_5G66040 and AtCg00070 and AtCg00080 and AtCg00220 and AtCg00270 and AtCg00300 and AtCg00550 and AtCg00560 and AtCg00570 and AtCg00580 and AtCg00690 and AtCg00700 | -
photosystem II | 2 H2O, water [chloroplast] + 4 H+, proton [chloroplast] + 4 Photon [chloroplast] + 2 Plastoquinone-9 [chloroplast] + 0.00847227 prot_G00024 [chloroplast] + 0.00585607 prot_G00137 [chloroplast] + 0.00852701 prot_G00232 [chloroplast] + 0.0043989 prot_G00284 [chloroplast] + 0.00411388 prot_G00503 [chloroplast] + 0.00354605 prot_G00579 [chloroplast] + 0.00334461 prot_G00816 [chloroplast] + 0.00747528 prot_G01199 [chloroplast] + 0.0106338 prot_G01365 [chloroplast] + 0.0266649 prot_G01619 [chloroplast] + 0.0033811 prot_G01664 [chloroplast] + 0.0118793 prot_G01726 [chloroplast] + 0.0167511 prot_G01767 [chloroplast] + 0.0144323 prot_P56761 [chloroplast] + 0.00342562 prot_P56779 [chloroplast] + 0.00150243 prot_P56781 [chloroplast] + 0.0025454 prot_P56782 [chloroplast] + 0.00239724 prot_P56790 [chloroplast] + 0.00163125 prot_P60129 [chloroplast] + 0.00139477 prot_P61839 [chloroplast] + 0.00161446 prot_P62095 [chloroplast] + 0.00152104 prot_P62100 [chloroplast] + 0.00138054 prot_P62109 [chloroplast] + 0.00172321 prot_P62113 [chloroplast] => O2, oxygen [chloroplast] + 4 H+, proton [thylakoidLumen] + 2 Plastoquinol-9 [chloroplast] | several | 1.10.3.9 | ATTanz_1_CG10040 and ATTanz_1_CG10500 and ATTanz_1_CG11260 and ATTanz_1_CG11350 and ATTanz_1_1G15490 and ATTanz_1_1G42390 and ATTanz_1_1G59910 and ATTanz_1_1G70640 and ATTanz_1_2G14190 and ATTanz_1_2G29960 and ATTanz_1_3G30260 and ATTanz_1_4G14150 and ATTanz_1_5G66040 and AtCg00070 and AtCg00080 and AtCg00220 and AtCg00270 and AtCg00300 and AtCg00550 and AtCg00560 and AtCg00570 and AtCg00580 and AtCg00690 and AtCg00700 | -
photosystem II | 2 H2O, water [chloroplast] + 4 H+, proton [chloroplast] + 4 Photon [chloroplast] + 2 Plastoquinone-9 [chloroplast] + 0.00847227 prot_G00024 [chloroplast] + 0.00585607 prot_G00137 [chloroplast] + 0.00852701 prot_G00232 [chloroplast] + 0.0043989 prot_G00284 [chloroplast] + 0.00411388 prot_G00503 [chloroplast] + 0.00354605 prot_G00579 [chloroplast] + 0.00334461 prot_G00816 [chloroplast] + 0.00747528 prot_G01199 [chloroplast] + 0.0106338 prot_G01365 [chloroplast] + 0.0266649 prot_G01619 [chloroplast] + 0.0170967 prot_G01673 [chloroplast] + 0.0118793 prot_G01726 [chloroplast] + 0.0033811 prot_G01765 [chloroplast] + 0.0144323 prot_P56761 [chloroplast] + 0.00342562 prot_P56779 [chloroplast] + 0.00150243 prot_P56781 [chloroplast] + 0.0025454 prot_P56782 [chloroplast] + 0.00239724 prot_P56790 [chloroplast] + 0.00163125 prot_P60129 [chloroplast] + 0.00139477 prot_P61839 [chloroplast] + 0.00161446 prot_P62095 [chloroplast] + 0.00152104 prot_P62100 [chloroplast] + 0.00138054 prot_P62109 [chloroplast] + 0.00172321 prot_P62113 [chloroplast] => O2, oxygen [chloroplast] + 4 H+, proton [thylakoidLumen] + 2 Plastoquinol-9 [chloroplast] | several | 1.10.3.9 | ATTanz_1_CG10040 and ATTanz_1_CG10500 and ATTanz_1_CG11250 and ATTanz_1_CG11360 and ATTanz_1_1G15490 and ATTanz_1_1G42390 and ATTanz_1_1G59910 and ATTanz_1_1G70640 and ATTanz_1_2G14190 and ATTanz_1_2G29960 and ATTanz_1_3G30260 and ATTanz_1_4G14150 and ATTanz_1_5G66040 and AtCg00070 and AtCg00080 and AtCg00220 and AtCg00270 and AtCg00300 and AtCg00550 and AtCg00560 and AtCg00570 and AtCg00580 and AtCg00690 and AtCg00700 | -
photosystem II | 2 H2O, water [chloroplast] + 4 H+, proton [chloroplast] + 4 Photon [chloroplast] + 2 Plastoquinone-9 [chloroplast] + 0.00847227 prot_G00024 [chloroplast] + 0.00585607 prot_G00137 [chloroplast] + 0.00852701 prot_G00232 [chloroplast] + 0.0043989 prot_G00284 [chloroplast] + 0.00411388 prot_G00503 [chloroplast] + 0.00354605 prot_G00579 [chloroplast] + 0.00334461 prot_G00816 [chloroplast] + 0.00747528 prot_G01199 [chloroplast] + 0.0106338 prot_G01365 [chloroplast] + 0.0266649 prot_G01619 [chloroplast] + 0.0118793 prot_G01726 [chloroplast] + 0.0170967 prot_G01731 [chloroplast] + 0.0033811 prot_G01740 [chloroplast] + 0.0144323 prot_P56761 [chloroplast] + 0.00342562 prot_P56779 [chloroplast] + 0.00150243 prot_P56781 [chloroplast] + 0.0025454 prot_P56782 [chloroplast] + 0.00239724 prot_P56790 [chloroplast] + 0.00163125 prot_P60129 [chloroplast] + 0.00139477 prot_P61839 [chloroplast] + 0.00161446 prot_P62095 [chloroplast] + 0.00152104 prot_P62100 [chloroplast] + 0.00138054 prot_P62109 [chloroplast] + 0.00172321 prot_P62113 [chloroplast] => O2, oxygen [chloroplast] + 4 H+, proton [thylakoidLumen] + 2 Plastoquinol-9 [chloroplast] | several | 1.10.3.9 | ATTanz_1_CG10040 and ATTanz_1_CG10500 and ATTanz_1_CG11160 and ATTanz_1_CG11450 and ATTanz_1_1G15490 and ATTanz_1_1G42390 and ATTanz_1_1G59910 and ATTanz_1_1G70640 and ATTanz_1_2G14190 and ATTanz_1_2G29960 and ATTanz_1_3G30260 and ATTanz_1_4G14150 and ATTanz_1_5G66040 and AtCg00070 and AtCg00080 and AtCg00220 and AtCg00270 and AtCg00300 and AtCg00550 and AtCg00560 and AtCg00570 and AtCg00580 and AtCg00690 and AtCg00700 | -
photosystem II | 2 H2O, water [chloroplast] + 4 H+, proton [chloroplast] + 4 Photon [chloroplast] + 2 Plastoquinone-9 [chloroplast] + 0.00847227 prot_G00024 [chloroplast] + 0.00585607 prot_G00137 [chloroplast] + 0.00852701 prot_G00232 [chloroplast] + 0.0043989 prot_G00284 [chloroplast] + 0.00411388 prot_G00503 [chloroplast] + 0.00354605 prot_G00579 [chloroplast] + 0.00334461 prot_G00816 [chloroplast] + 0.00747528 prot_G01199 [chloroplast] + 0.0106338 prot_G01365 [chloroplast] + 0.0266649 prot_G01619 [chloroplast] + 0.0170967 prot_G01717 [chloroplast] + 0.0033811 prot_G01722 [chloroplast] + 0.0118793 prot_G01726 [chloroplast] + 0.0144323 prot_P56761 [chloroplast] + 0.00342562 prot_P56779 [chloroplast] + 0.00150243 prot_P56781 [chloroplast] + 0.0025454 prot_P56782 [chloroplast] + 0.00239724 prot_P56790 [chloroplast] + 0.00163125 prot_P60129 [chloroplast] + 0.00139477 prot_P61839 [chloroplast] + 0.00161446 prot_P62095 [chloroplast] + 0.00152104 prot_P62100 [chloroplast] + 0.00138054 prot_P62109 [chloroplast] + 0.00172321 prot_P62113 [chloroplast] => O2, oxygen [chloroplast] + 4 H+, proton [thylakoidLumen] + 2 Plastoquinol-9 [chloroplast] | several | 1.10.3.9 | ATTanz_1_CG10040 and ATTanz_1_CG10500 and ATTanz_1_CG11150 and ATTanz_1_CG11460 and ATTanz_1_1G15490 and ATTanz_1_1G42390 and ATTanz_1_1G59910 and ATTanz_1_1G70640 and ATTanz_1_2G14190 and ATTanz_1_2G29960 and ATTanz_1_3G30260 and ATTanz_1_4G14150 and ATTanz_1_5G66040 and AtCg00070 and AtCg00080 and AtCg00220 and AtCg00270 and AtCg00300 and AtCg00550 and AtCg00560 and AtCg00570 and AtCg00580 and AtCg00690 and AtCg00700 | -
photosystem II | 2 H2O, water [chloroplast] + 4 H+, proton [chloroplast] + 4 Photon [chloroplast] + 2 Plastoquinone-9 [chloroplast] + 0.00847227 prot_G00024 [chloroplast] + 0.00585607 prot_G00137 [chloroplast] + 0.00852701 prot_G00232 [chloroplast] + 0.0043989 prot_G00284 [chloroplast] + 0.00411388 prot_G00503 [chloroplast] + 0.00354605 prot_G00579 [chloroplast] + 0.00334461 prot_G00816 [chloroplast] + 0.00747528 prot_G01199 [chloroplast] + 0.0106338 prot_G01365 [chloroplast] + 0.0106965 prot_G01588 [chloroplast] + 0.0033811 prot_G01636 [chloroplast] + 0.0266649 prot_G01696 [chloroplast] + 0.0170967 prot_G01717 [chloroplast] + 0.0144323 prot_P56761 [chloroplast] + 0.00342562 prot_P56779 [chloroplast] + 0.00150243 prot_P56781 [chloroplast] + 0.0025454 prot_P56782 [chloroplast] + 0.00239724 prot_P56790 [chloroplast] + 0.00163125 prot_P60129 [chloroplast] + 0.00139477 prot_P61839 [chloroplast] + 0.00161446 prot_P62095 [chloroplast] + 0.00152104 prot_P62100 [chloroplast] + 0.00138054 prot_P62109 [chloroplast] + 0.00172321 prot_P62113 [chloroplast] => O2, oxygen [chloroplast] + 4 H+, proton [thylakoidLumen] + 2 Plastoquinol-9 [chloroplast] | several | 1.10.3.9 | ATTanz_1_CG10360 and ATTanz_1_CG10590 and ATTanz_1_CG11040 and ATTanz_1_CG11150 and ATTanz_1_1G15490 and ATTanz_1_1G42390 and ATTanz_1_1G59910 and ATTanz_1_1G70640 and ATTanz_1_2G14190 and ATTanz_1_2G29960 and ATTanz_1_3G30260 and ATTanz_1_4G14150 and ATTanz_1_5G66040 and AtCg00070 and AtCg00080 and AtCg00220 and AtCg00270 and AtCg00300 and AtCg00550 and AtCg00560 and AtCg00570 and AtCg00580 and AtCg00690 and AtCg00700 | -
photosystem II | 2 H2O, water [chloroplast] + 4 H+, proton [chloroplast] + 4 Photon [chloroplast] + 2 Plastoquinone-9 [chloroplast] + 0.00847227 prot_G00024 [chloroplast] + 0.00585607 prot_G00137 [chloroplast] + 0.00852701 prot_G00232 [chloroplast] + 0.0043989 prot_G00284 [chloroplast] + 0.00411388 prot_G00503 [chloroplast] + 0.00354605 prot_G00579 [chloroplast] + 0.00334461 prot_G00816 [chloroplast] + 0.00747528 prot_G01199 [chloroplast] + 0.0106338 prot_G01365 [chloroplast] + 0.0106965 prot_G01588 [chloroplast] + 0.0170967 prot_G01601 [chloroplast] + 0.0266649 prot_G01696 [chloroplast] + 0.0033811 prot_G01740 [chloroplast] + 0.0144323 prot_P56761 [chloroplast] + 0.00342562 prot_P56779 [chloroplast] + 0.00150243 prot_P56781 [chloroplast] + 0.0025454 prot_P56782 [chloroplast] + 0.00239724 prot_P56790 [chloroplast] + 0.00163125 prot_P60129 [chloroplast] + 0.00139477 prot_P61839 [chloroplast] + 0.00161446 prot_P62095 [chloroplast] + 0.00152104 prot_P62100 [chloroplast] + 0.00138054 prot_P62109 [chloroplast] + 0.00172321 prot_P62113 [chloroplast] => O2, oxygen [chloroplast] + 4 H+, proton [thylakoidLumen] + 2 Plastoquinol-9 [chloroplast] | several | 1.10.3.9 | ATTanz_1_CG10360 and ATTanz_1_CG10590 and ATTanz_1_CG11030 and ATTanz_1_CG11160 and ATTanz_1_1G15490 and ATTanz_1_1G42390 and ATTanz_1_1G59910 and ATTanz_1_1G70640 and ATTanz_1_2G14190 and ATTanz_1_2G29960 and ATTanz_1_3G30260 and ATTanz_1_4G14150 and ATTanz_1_5G66040 and AtCg00070 and AtCg00080 and AtCg00220 and AtCg00270 and AtCg00300 and AtCg00550 and AtCg00560 and AtCg00570 and AtCg00580 and AtCg00690 and AtCg00700 | -
photosystem II | 2 H2O, water [chloroplast] + 4 H+, proton [chloroplast] + 4 Photon [chloroplast] + 2 Plastoquinone-9 [chloroplast] + 0.00847227 prot_G00024 [chloroplast] + 0.00585607 prot_G00137 [chloroplast] + 0.00852701 prot_G00232 [chloroplast] + 0.0043989 prot_G00284 [chloroplast] + 0.00411388 prot_G00503 [chloroplast] + 0.00354605 prot_G00579 [chloroplast] + 0.00334461 prot_G00816 [chloroplast] + 0.00747528 prot_G01199 [chloroplast] + 0.0106338 prot_G01365 [chloroplast] + 0.0033811 prot_G01568 [chloroplast] + 0.0106965 prot_G01588 [chloroplast] + 0.0170967 prot_G01673 [chloroplast] + 0.0266649 prot_G01696 [chloroplast] + 0.0144323 prot_P56761 [chloroplast] + 0.00342562 prot_P56779 [chloroplast] + 0.00150243 prot_P56781 [chloroplast] + 0.0025454 prot_P56782 [chloroplast] + 0.00239724 prot_P56790 [chloroplast] + 0.00163125 prot_P60129 [chloroplast] + 0.00139477 prot_P61839 [chloroplast] + 0.00161446 prot_P62095 [chloroplast] + 0.00152104 prot_P62100 [chloroplast] + 0.00138054 prot_P62109 [chloroplast] + 0.00172321 prot_P62113 [chloroplast] => O2, oxygen [chloroplast] + 4 H+, proton [thylakoidLumen] + 2 Plastoquinol-9 [chloroplast] | several | 1.10.3.9 | ATTanz_1_CG10360 and ATTanz_1_CG10590 and ATTanz_1_CG10940 and ATTanz_1_CG11250 and ATTanz_1_1G15490 and ATTanz_1_1G42390 and ATTanz_1_1G59910 and ATTanz_1_1G70640 and ATTanz_1_2G14190 and ATTanz_1_2G29960 and ATTanz_1_3G30260 and ATTanz_1_4G14150 and ATTanz_1_5G66040 and AtCg00070 and AtCg00080 and AtCg00220 and AtCg00270 and AtCg00300 and AtCg00550 and AtCg00560 and AtCg00570 and AtCg00580 and AtCg00690 and AtCg00700 | -

Subsystem: Lightreactions